v4.1.2 (Halion1/dFBA-Y.lipo): Taurine and hypotaurine metabolism
Organism: Yarrowia lipolytica
3 reactions and 3 genes.

- glutathione + L-alanine => L-cysteinylglycine + L-gamma-glutamyl-L-alanine in the cytoplasm. g-glutamyltransferase (EC 2.3.2.2, 3.4.19.13), encoded by YALI0C11363g. Reaction included due to orthology with S. cerevisiae gene, added by getModelFromHomology
- H+ + L-glutamate => CO2 + gamma-aminobutyrate in the cytoplasm. glutamate decarboxylase (EC 4.1.1.15), encoded by YALI0F08415g. PMID 11031268. KEGG R00261. Reaction included due to orthology and bidirectional BLAST with S. cerevisiae gene, added by getModelFromHomology
- H2O + L-glutamate + NAD => 2-oxoglutarate + ammonium + H+ + NADH in the cytoplasm. glutamate dehydrogenase (NAD) (EC 1.4.1.2), encoded by YALI0E09603g. PMID 14554197. Reaction included due to orthology and bidirectional BLAST with S. cerevisiae gene, added by getModelFromHomology

Genes: YALI0C11363g, YALI0F08415g, YALI0E09603g